Vitamin B6 metabolism - Serratia sp. MYb239
KEGG pathway serm00750
Organism: Serratia sp. MYb239 (Prokaryotes > Bacteria > Enterobacteria > Serratia)
The steps and any description are KEGG's general ones. This genome's genes are matched to them by orthology.
Class: Metabolism > Metabolism of cofactors and vitamins

Pyridoxal phosphate biosynthesis, erythrose-4P => pyridoxal-P (module M00124, complete in this genome)
(1) D-Erythrose 4-phosphate <=> 4-Phospho-D-erythronate. D-Erythrose 4-phosphate + NAD+ + H2O <=> 4-Phospho-D-erythronate + NADH + H+ (R01825, EC 1.2.1.72). Catalysed by D-erythrose 4-phosphate dehydrogenase: CLM71_19180.
(2) 4-Phospho-D-erythronate <=> 2-Oxo-3-hydroxy-4-phosphobutanoate. 4-Phospho-D-erythronate + NAD+ <=> 2-Oxo-3-hydroxy-4-phosphobutanoate + NADH + H+ (R04210, EC 1.1.1.290). Catalysed by erythronate-4-phosphate dehydrogenase: CLM71_16560.
(3) 2-Oxo-3-hydroxy-4-phosphobutanoate <=> O-Phospho-4-hydroxy-L-threonine. O-Phospho-4-hydroxy-L-threonine + 2-Oxoglutarate <=> 2-Oxo-3-hydroxy-4-phosphobutanoate + L-Glutamate (R05085, EC 2.6.1.52). Catalysed by phosphoserine aminotransferase: CLM71_07840.
(4) O-Phospho-4-hydroxy-L-threonine => 2-Amino-3-oxo-4-phosphonooxybutyrate. O-Phospho-4-hydroxy-L-threonine + NAD+ <=> 2-Amino-3-oxo-4-phosphonooxybutyrate + NADH + H+ (R05681, EC 1.1.1.262). Catalysed by 4-hydroxythreonine-4-phosphate dehydrogenase: pdxA (CLM71_03295).
(5) 2-Amino-3-oxo-4-phosphonooxybutyrate => 3-Amino-2-oxopropyl phosphate. 2-Amino-3-oxo-4-phosphonooxybutyrate <=> 3-Amino-2-oxopropyl phosphate + CO2 (R07406, EC 1.1.1.262). Catalysed by 4-hydroxythreonine-4-phosphate dehydrogenase: pdxA.
(6) 3-Amino-2-oxopropyl phosphate => Pyridoxine phosphate. 3-Amino-2-oxopropyl phosphate + 1-Deoxy-D-xylulose 5-phosphate <=> Pyridoxine phosphate + Orthophosphate + 2 H2O (R05838, EC 2.6.99.2). Catalysed by pyridoxine 5-phosphate synthase: CLM71_17995.
(7) Pyridoxine phosphate => Pyridoxal phosphate. Pyridoxine phosphate + Oxygen <=> Hydrogen peroxide + Pyridoxal phosphate (R00278, EC 1.4.3.5). Catalysed by pyridoxamine 5'-phosphate oxidase: pdxH (CLM71_10820).

Further reactions
O-Phospho-4-hydroxy-L-threonine => 4-Hydroxy-L-threonine. O-Phospho-4-hydroxy-L-threonine + H2O <=> 4-Hydroxy-L-threonine + Orthophosphate (R05086, EC 4.2.3.1). Catalysed by threonine synthase: CLM71_03090.
Pyridoxal => Pyridoxal phosphate. ATP + Pyridoxal <=> ADP + Pyridoxal phosphate (R00174, EC 2.7.1.35). Catalysed by pyridoxine kinase: CLM71_11300, CLM71_10830.
Pyridoxine <=> Pyridoxal. Pyridoxine + Oxygen <=> Pyridoxal + Hydrogen peroxide (R01711, EC 1.4.3.5). Catalysed by pyridoxamine 5'-phosphate oxidase: pdxH.
Pyridoxine => Pyridoxine phosphate. ATP + Pyridoxine <=> ADP + Pyridoxine phosphate (R01909, EC 2.7.1.35). Catalysed by pyridoxine kinase: CLM71_11300, CLM71_10830.
Pyridoxamine phosphate => Pyridoxal phosphate. Pyridoxamine phosphate + H2O + Oxygen <=> Pyridoxal phosphate + Ammonia + Hydrogen peroxide (R00277, EC 1.4.3.5). Catalysed by pyridoxamine 5'-phosphate oxidase: pdxH.
Pyridoxamine <=> Pyridoxal. Pyridoxamine + H2O + Oxygen <=> Pyridoxal + Ammonia + Hydrogen peroxide (R01710, EC 1.4.3.5). Catalysed by pyridoxamine 5'-phosphate oxidase: pdxH.
Pyridoxamine => Pyridoxamine phosphate. ATP + Pyridoxamine <=> ADP + Pyridoxamine phosphate (R02493, EC 2.7.1.35). Catalysed by pyridoxine kinase: CLM71_11300, CLM71_10830.

Modules complete in this genome
Pyridoxal phosphate biosynthesis, erythrose-4P => pyridoxal-P (M00124)
